One subsystem of SRR9275549.asm1 (Gibbons-Lab/2021_microbiome_course_data), a genome-scale metabolic model of an organism or community that the file does not name: 43 reactions and 34 genes.
The model file names no subsystems; reactions are grouped by the subsystem or pathway that their identifiers have in BiGG, VMH, KEGG or MetaCyc, so a group may be only a fragment of its pathway.

- (R)-3-Hydroxyoctanoyl-[acyl-carrier protein] → H2O + Trans-Oct-2-enoyl-[acyl-carrier protein] in the cytosol. 3-hydroxyacyl-[acyl-carrier-protein] dehydratase (n-C8:0) (EC 2.3.1.-, 2.3.1.85, 2.3.1.86, 4.2.1.58, 4.2.1.59, 4.2.1.61), encoded by k141_114_90.
- H+ + NADH + Trans-Oct-2-enoyl-[acyl-carrier protein] → NAD+ + Octanoyl-ACP (n-C8:0ACP) in the cytosol. Enoyl-[acyl-carrier-protein] reductase (NADH) (n-C8:0) (EC 2.3.1.-), encoded by k141_87_60.
- H2O + Octanoyl-ACP (n-C8:0ACP) → Acyl carrier protein + H+ + Octanoate (n-C8:0) in the cytosol. Fatty-acyl-ACP hydrolase (EC 3.1.2.21), no gene assigned.
- Acyl carrier protein + ATP + Tetradecenoate (n-C14:1) → AMP + Diphosphate + Cis-tetradec-7-enoyl-[acyl-carrier protein] (n-C14:1) in the cytosol. Acyl-[acyl-carrier-protein] synthetase  (n-C14:1) (EC 6.2.1.20), encoded by k141_104_143 or k141_104_165 or k141_155_26 or (k141_104_165 and k141_140_71).
- Acyl carrier protein + ATP + Hexadecenoate (n-C16:1) → AMP + Cis-hexadec-9-enoyl-[acyl-carrier protein] (n-C16:1) + Diphosphate in the cytosol. Acyl-[acyl-carrier-protein] synthetase  (n-C16:1), encoded by k141_104_143 or k141_104_165 or k141_155_26 or (k141_104_165 and k141_140_71).
- Acyl carrier protein + ATP + Dodecanoate (n-C12:0) → AMP + Dodecanoyl-ACP (n-C12:0ACP) + Diphosphate in the cytosol. Acyl-[acyl-carrier-protein] synthetase  (n-C12:0) (EC 6.2.1.), encoded by k141_104_143 or k141_104_165 or k141_155_26 or (k141_104_165 and k141_140_71).
- Acyl carrier protein + ATP + Octanoate (n-C8:0) → AMP + Octanoyl-ACP (n-C8:0ACP) + Diphosphate in the cytosol. Acyl-[acyl-carrier-protein] synthetase  (n-C8:0) (EC 6.2.1.), encoded by k141_104_143 or k141_104_165 or k141_155_26 or (k141_104_165 and k141_140_71).
- 2 D-Alanine + ATP ⇌ ADP + D-Alanyl-D-alanine + H+ + Phosphate in the cytosol. D-alanine-D-alanine ligase (reversible) (EC 6.3.2.4), encoded by k141_99_87.
- D-Alanyl-D-alanine + ATP + UDP-N-acetylmuramoyl-L-alanyl-D-gamma-glutamyl-meso-2,6-diaminopimelate → ADP + H+ + Phosphate + UDP-N-acetylmuramoyl-L-alanyl-D-glutamyl-meso-2,6-diaminopimeloyl-D-alanyl-D-alanine in the cytosol. UDP-N-acetylmuramoyl-L-alanyl-D-glutamyl-meso-2,6-diaminopimeloyl-D-alanyl-D-alanine synthetase (EC 6.3.2.10), encoded by k141_99_54.
- Undecaprenyl phosphate + UDP-N-acetylmuramoyl-L-alanyl-D-glutamyl-meso-2,6-diaminopimeloyl-D-alanyl-D-alanine → Undecaprenyl-diphospho-N-acetylmuramoyl-L-alanyl-D-glutamyl-meso-2,6-diaminopimeloyl-D-alanyl-D-alanine + UMP in the cytosol. Phospho-N-acetylmuramoyl-pentapeptide-transferase (meso-2,6-diaminopimelate) (EC 2.7.8.13), encoded by k141_43_25.
- UDP-N-acetyl-D-glucosamine + Undecaprenyl-diphospho-N-acetylmuramoyl-L-alanyl-D-glutamyl-meso-2,6-diaminopimeloyl-D-alanyl-D-alanine → H+ + Undecaprenyl-diphospho-N-acetylmuramoyl-(N-acetylglucosamine)-L-ala-D-glu-meso-2,6-diaminopimeloyl-D-ala-D-ala + UDP in the cytosol. UDP-N-acetylglucosamine-N-acetylmuramyl-(pentapeptide)pyrophosphoryl-undecaprenol N-acetylglucosamine transferase (EC 2.4.1.227), encoded by k141_43_28.
- ATP [cytosol] + CoA [cytosol] + Decanoate (n-C10:0) [periplasm] + H+ [periplasm] → AMP [cytosol] + Decanoyl-CoA (n-C10:0CoA) [cytosol] + H+ [cytosol] + Diphosphate [cytosol]. Fatty-acid-CoA ligase (decanoate transport via vectoral Co-A coupling), encoded by k141_140_71 or k141_174_104 or k141_38_75 or k141_79_9.
- Decanoyl-CoA (n-C10:0CoA) + H2O → CoA + Decanoate (n-C10:0) + H+ in the cytosol. Fatty-acid-CoA thioesterase (decanoate) (EC 3.1.2.2), no gene assigned.
- ATP [cytosol] + CoA [cytosol] + Dodecanoate (n-C12:0) [periplasm] + H+ [periplasm] → AMP [cytosol] + Dodecanoyl-CoA (n-C12:0CoA) [cytosol] + H+ [cytosol] + Diphosphate [cytosol]. Fatty-acid-CoA ligase (dodecanoate transport via vectoral Co-A coupling), encoded by k141_140_71 or k141_174_104 or k141_38_75 or k141_79_9.
- Dodecanoyl-CoA (n-C12:0CoA) + H2O → CoA + Dodecanoate (n-C12:0) + H+ in the cytosol. Fatty-acid-CoA thioesterase (dodecanoate) (EC 3.1.2.2), no gene assigned.
- ATP [cytosol] + CoA [cytosol] + H+ [periplasm] + Tetradecanoate (n-C14:0) [periplasm] → AMP [cytosol] + H+ [cytosol] + Diphosphate [cytosol] + Tetradecanoyl-CoA (n-C14:0CoA) [cytosol]. Fatty-acid-CoA ligase (tetradecanoate transport via vectoral Co-A coupling), encoded by k141_140_71 or k141_174_104 or k141_38_75 or k141_79_9.
- H2O + Tetradecanoyl-CoA (n-C14:0CoA) → CoA + H+ + Tetradecanoate (n-C14:0) in the cytosol. Fatty-acid-CoA thioesterase (tetradecanoate) (EC 3.1.2.2), no gene assigned.
- ATP [cytosol] + CoA [cytosol] + H+ [periplasm] + Tetradecenoate (n-C14:1) [periplasm] → AMP [cytosol] + H+ [cytosol] + Diphosphate [cytosol] + Tetradecenoyl-CoA (n-C14:1CoA) [cytosol]. Fatty-acid-CoA ligase (tetradecenoate transport via vectoral Co-A coupling), encoded by k141_140_71 or k141_174_104 or k141_38_75 or k141_79_9.
- H2O + Tetradecenoyl-CoA (n-C14:1CoA) → CoA + H+ + Tetradecenoate (n-C14:1) in the cytosol. Fatty-acid-CoA thioesterase (tetradecenoate), no gene assigned.
- ATP [cytosol] + CoA [cytosol] + H+ [periplasm] + Hexadecanoate (n-C16:0) [periplasm] → AMP [cytosol] + H+ [cytosol] + Palmitoyl-CoA (n-C16:0CoA) [cytosol] + Diphosphate [cytosol]. Fatty-acid-CoA ligase (hexadecanoate transport via vectoral Co-A coupling), encoded by k141_140_71 or k141_174_104 or k141_38_75 or k141_79_9.
- H2O + Palmitoyl-CoA (n-C16:0CoA) → CoA + H+ + Hexadecanoate (n-C16:0) in the cytosol. Fatty-acid-CoA thioesterase (hexadecanoate) (EC 3.1.2.2, 3.1.2.22), no gene assigned.
- ATP [cytosol] + CoA [cytosol] + H+ [periplasm] + Hexadecenoate (n-C16:1) [periplasm] → AMP [cytosol] + H+ [cytosol] + Hexadecenoyl-CoA (n-C16:1CoA) [cytosol] + Diphosphate [cytosol]. Fatty-acid-CoA ligase (hexadecenoate transport via vectoral Co-A coupling), encoded by k141_140_71 or k141_174_104 or k141_38_75 or k141_79_9.
- H2O + Hexadecenoyl-CoA (n-C16:1CoA) → CoA + H+ + Hexadecenoate (n-C16:1) in the cytosol. Fatty-acid-CoA thioesterase (hexadecenoate), no gene assigned.
- ATP [cytosol] + CoA [cytosol] + H+ [periplasm] + Octadecanoate (n-C18:0) [periplasm] → AMP [cytosol] + H+ [cytosol] + Diphosphate [cytosol] + Stearoyl-CoA (n-C18:0CoA) [cytosol]. Fatty-acid-CoA ligase (octadecanoate transport via vectoral Co-A coupling), encoded by k141_140_71 or k141_174_104 or k141_38_75 or k141_79_9.
- H2O + Stearoyl-CoA (n-C18:0CoA) → CoA + H+ + Octadecanoate (n-C18:0) in the cytosol. Fatty-acid-CoA thioesterase (octadecanoate) (EC 3.1.2.2), no gene assigned.
- ATP [cytosol] + CoA [cytosol] + H+ [periplasm] + Octadecenoate (n-C18:1) [periplasm] → AMP [cytosol] + H+ [cytosol] + Octadecenoyl-CoA (n-C18:1CoA) [cytosol] + Diphosphate [cytosol]. Fatty-acid-CoA ligase (octadecenoate transport via vectoral Co-A coupling), encoded by k141_140_71 or k141_174_104 or k141_38_75 or k141_79_9.
- ATP [cytosol] + CoA [cytosol] + H+ [periplasm] + Hexanoate (n-C6:0) [periplasm] → AMP [cytosol] + H+ [cytosol] + Hexanoyl-CoA (n-C6:0CoA) [cytosol] + Diphosphate [cytosol]. Fatty-acid-CoA ligase (hexanoate transport via vectoral Co-A coupling), encoded by k141_140_71 or k141_174_104 or k141_38_75 or k141_79_9.
- ATP [cytosol] + CoA [cytosol] + H+ [periplasm] + Octanoate (n-C8:0) [periplasm] → AMP [cytosol] + H+ [cytosol] + Octanoyl-CoA (n-C8:0CoA) [cytosol] + Diphosphate [cytosol]. Fatty-acid-CoA ligase (octanoate transport via vectoral Co-A coupling), encoded by k141_140_71 or k141_174_104 or k141_38_75 or k141_79_9.
- Acetyl-CoA + D-Glucosamine 1-phosphate → N-Acetyl-D-glucosamine 1-phosphate + CoA + H+ in the cytosol. Glucosamine-1-phosphate N-acetyltransferase (EC 2.3.1.157, 2.3.1.4), encoded by k141_140_55 or k141_88_137.
- N-Acetyl-D-glucosamine 1-phosphate + H+ + UTP → Diphosphate + UDP-N-acetyl-D-glucosamine in the cytosol. UDP-N-acetylglucosamine diphosphorylase (EC 2.7.7.23), encoded by k141_140_55 or k141_88_137.
- Phosphoenolpyruvate + UDP-N-acetyl-D-glucosamine → Phosphate + UDP-N-acetyl-3-O-(1-carboxyvinyl)-D-glucosamine in the cytosol. UDP-N-acetylglucosamine 1-carboxyvinyltransferase (EC 2.5.1.7), encoded by k141_97_32.
- H+ + NADPH + UDP-N-acetyl-3-O-(1-carboxyvinyl)-D-glucosamine → NADP+ + UDP-N-acetylmuramate in the cytosol. UDP-N-acetylenolpyruvoylglucosamine reductase (EC 1.3.1.98), encoded by k141_106_14.
- L-Alanine + ATP + UDP-N-acetylmuramate → ADP + H+ + Phosphate + UDP-N-acetylmuramoyl-L-alanine in the cytosol. UDP-N-acetylmuramoyl-L-alanine synthetase (EC 6.3.2.8), encoded by k141_43_26 or k141_43_29.
- ATP + D-Glutamate + UDP-N-acetylmuramoyl-L-alanine → ADP + H+ + Phosphate + UDP-N-acetylmuramoyl-L-alanyl-D-glutamate in the cytosol. UDP-N-acetylmuramoyl-L-alanyl-D-glutamate synthetase (EC 6.3.2.9), encoded by k141_43_26.
- Meso-2,6-Diaminoheptanedioate + ATP + UDP-N-acetylmuramoyl-L-alanyl-D-glutamate → ADP + H+ + Phosphate + UDP-N-acetylmuramoyl-L-alanyl-D-gamma-glutamyl-meso-2,6-diaminopimelate in the cytosol. UDP-N-acetylmuramoyl-L-alanyl-D-glutamyl-meso-2,6-diaminopimelate synthetase (EC 6.3.2.13), encoded by k141_43_24.
- D-Glucose 1-phosphate + H+ + UTP → Diphosphate + UDPglucose in the cytosol. UTP-glucose-1-phosphate uridylyltransferase (irreversible) (EC 2.7.7.64, 2.7.7.9), encoded by k141_155_114 or k141_166_67.
- D-Fructose 6-phosphate + L-Glutamine → D-Glucosamine 6-phosphate + L-Glutamate in the cytosol. Glutamine-fructose-6-phosphate transaminase (EC 2.6.1.16), encoded by k141_155_164.
- D-Glucosamine 1-phosphate ⇌ D-Glucosamine 6-phosphate in the cytosol. Phosphoglucosamine mutase (EC 5.4.2.10), encoded by k141_25_84 or k141_89_37.
- D-Glutamate ⇌ L-Glutamate in the cytosol. Glutamate racemase (EC 5.1.1.3), encoded by k141_104_17.
- GDP + H+ + D-Mannose 1-phosphate → GDP-D-mannose + Phosphate in the cytosol. Mannose-1-phosphate guanylyltransferase (GDP) (EC 2.7.7.22), encoded by k141_155_112 or k141_164_34 or k141_22_9 or k141_23_83 or k141_92_17.
- H2O + 1D-myo-Inositol 1-phosphate → Myo-Inositol + Phosphate in the cytosol. Myo-inositol 1-phosphatase (EC 3.1.3.25), encoded by k141_24_94 or k141_62_25.
- H2O + Undecaprenyl diphosphate → H+ + Phosphate + Undecaprenyl phosphate in the cytosol. Undecaprenyl-diphosphatase, encoded by k141_104_286.
- H2O + Undecaprenyl diphosphate → H+ + Phosphate + Undecaprenyl phosphate in the extracellular space. Undecaprenyl-diphosphatase (periplasm), encoded by k141_104_286.

Genes: k141_114_90, k141_104_143, k141_104_165, k141_155_26, k141_140_71, k141_99_87, k141_87_60, k141_174_104, k141_38_75, k141_79_9, k141_140_55, k141_88_137, k141_155_114, k141_166_67, k141_155_164, k141_104_17, k141_155_112, k141_164_34, k141_22_9, k141_23_83, k141_92_17, k141_24_94, k141_62_25, k141_43_25, k141_25_84, k141_89_37, k141_43_24, k141_97_32, k141_43_28, k141_43_26, k141_43_29, k141_106_14, k141_104_286, k141_99_54

Subsystem: Cell Envelope Biosynthesis